De Novo Triacylglycerol Biosynthesis TG(18:1(11Z)/20:3(8Z,11Z,14Z)/18:2(9Z,12Z)) (SMP0033091, PW033993)

Organism: Homo sapiens
Category: Metabolic

Description
A triglyceride (TG, triacylglycerol, TAG, or triacylglyceride) is an ester derived from glycerol and three fatty acids. Triglycerides are the main constituents of body fat in humans and other animals, as well as vegetable fat. They are also present in the blood to enable the bidirectional transference of adipose fat and blood glucose from the liver, and are a major component of human skin oils. (Wikipedia) De novo biosynthesis of triglycerides is also known as the phosphatidic acid pathway, and it is mainly associated with the liver and adipose tissue. All membrane-localized enzymes are coloured dark green in the image. First, dihydroxyacetone phosphate (or glycerone phosphate) from glycolysis is used by the cytosolic enzyme glycerol-3-phosphate dehydrogenase [NAD(+)] to synthesize sn-glycerol 3-phosphate. Second, the mitochondrial outer membrane enzyme glycerol-3-phosphate acyltransferase esterifies an acyl-group to the sn-1 position of sn-glycerol 3-phosphate to form 1-acyl-sn-glycerol 3-phosphate (lysophosphatidic acid or LPA). The next three steps are localized to the endoplasmic reticulum membrane. The enzyme 1-acyl-sn-glycerol-3-phosphate acyltransferase converts LPA into phosphatidic acid (1,2-diacyl-sn-glycerol 3-phosphate) by esterifying an acyl-group to the sn-2 position of the glycerol backbone. Next, magnesium-dependent phosphatidate phosphatase catalyzes the conversion of phosphatidic acid into diacylglycerol. Last, the enzyme diacylglycerol O-acyltransferase synthesizes triacylglycerol from diacylglycerol and a fatty acyl-CoA.

Reactions
1. NADH + Dihydroxyacetone phosphate + Hydrogen Ion => NAD + Glycerol 3-phosphate; enzyme: Glycerol-3-phosphate dehydrogenase [NAD(+)], cytoplasmic (GPD1)
2. Glycerol 3-phosphate + cis-Vaccenoyl-CoA => Coenzyme A + LPA(18:1(11Z)/0:0); enzyme: Glycerol-3-phosphate acyltransferase 1, mitochondrial (GPAM)
3. Dihomo-gamma-Linolenoyl-CoA + LPA(18:1(11Z)/0:0) => Coenzyme A + PA(18:1(11Z)/20:3(8Z,11Z,14Z)); enzyme: 1-acyl-sn-glycerol-3-phosphate acyltransferase alpha (AGPAT1)
4. Water + PA(18:1(11Z)/20:3(8Z,11Z,14Z)) => DG(18:1(11Z)/20:3(8Z,11Z,14Z)/0:0) + Phosphate; enzyme: Phosphatidate phosphatase LPIN1 (LPIN1)
5. Linoleoyl-CoA + DG(18:1(11Z)/20:3(8Z,11Z,14Z)/0:0) => Coenzyme A + TG(18:1(11Z)/20:3(8Z,11Z,14Z)/18:2(9Z,12Z)); enzyme: Diacylglycerol O-acyltransferase 1 (DGAT1)

Linked pathways
Glycolysis via Dihydroxyacetone phosphate

Proteins
Glycerol-3-phosphate acyltransferase 1, mitochondrial (GPAM, Q9HCL2); Glycerol-3-phosphate dehydrogenase [NAD(+)], cytoplasmic (GPD1, P21695); 1-acyl-sn-glycerol-3-phosphate acyltransferase alpha (AGPAT1, Q99943); Diacylglycerol O-acyltransferase 1 (DGAT1, O75907); Phosphatidate phosphatase LPIN1 (LPIN1, Q14693)

Metabolites
Coenzyme A; DG(18:1(11Z)/20:3(8Z,11Z,14Z)/0:0); Dihomo-gamma-Linolenoyl-CoA; Dihydroxyacetone phosphate; Glycerol 3-phosphate; Hydrogen Ion; LPA(18:1(11Z)/0:0); Linoleoyl-CoA; NAD; NADH; PA(18:1(11Z)/20:3(8Z,11Z,14Z)); Phosphate; TG(18:1(11Z)/20:3(8Z,11Z,14Z)/18:2(9Z,12Z)); Water; cis-Vaccenoyl-CoA

References
PMID 18238778, PMID 21873652, PMID 16214399, PMID 8944226, PMID 24549054, PMID 7772607, PMID 14702039, PMID 17974005